# De Novo Triacylglycerol Biosynthesis TG(22:0/a-13:0/i-18:0) (SMP0036357, PW037259)

Organism: Homo sapiens
Category: Metabolic

## Description
A triglyceride (TG, triacylglycerol, TAG, or triacylglyceride) is an ester derived from glycerol and three fatty acids. Triglycerides are the main constituents of body fat in humans and other animals, as well as vegetable fat. They are also present in the blood to enable the bidirectional transference of adipose fat and blood glucose from the liver, and are a major component of human skin oils. (Wikipedia) De novo biosynthesis of triglycerides is also known as the phosphatidic acid pathway, and it is mainly associated with the liver and adipose tissue. All membrane-localized enzymes are coloured dark green in the image. First, dihydroxyacetone phosphate (or glycerone phosphate) from glycolysis is used by the cytosolic enzyme glycerol-3-phosphate dehydrogenase [NAD(+)] to synthesize sn-glycerol 3-phosphate. Second, the mitochondrial outer membrane enzyme glycerol-3-phosphate acyltransferase esterifies an acyl-group to the sn-1 position of sn-glycerol 3-phosphate to form 1-acyl-sn-glycerol 3-phosphate (lysophosphatidic acid or LPA). The next three steps are localized to the endoplasmic reticulum membrane. The enzyme 1-acyl-sn-glycerol-3-phosphate acyltransferase converts LPA into phosphatidic acid (1,2-diacyl-sn-glycerol 3-phosphate) by esterifying an acyl-group to the sn-2 position of the glycerol backbone. Next, magnesium-dependent phosphatidate phosphatase catalyzes the conversion of phosphatidic acid into diacylglycerol. Last, the enzyme diacylglycerol O-acyltransferase synthesizes triacylglycerol from diacylglycerol and a fatty acyl-CoA.

## Proteins
Glycerol-3-phosphate acyltransferase 1, mitochondrial (GPAM, Q9HCL2); Glycerol-3-phosphate dehydrogenase [NAD(+)], cytoplasmic (GPD1, P21695); 1-acyl-sn-glycerol-3-phosphate acyltransferase alpha (AGPAT1, Q99943); Diacylglycerol O-acyltransferase 1 (DGAT1, O75907); Phosphatidate phosphatase LPIN1 (LPIN1, Q14693)

## Metabolites
Anteisotridecanoyl-CoA; Coenzyme A; DG(22:0/a-13:0/0:0); Dihydroxyacetone phosphate; Docosanoyl-CoA; Glycerol 3-phosphate; Hydrogen Ion; Isooctadecanoyl-CoA; LPA(22:0/0:0); NAD; NADH; PA(22:0/a-13:0); Phosphate; TG(22:0/a-13:0/i-18:0); Water

## Steps
1. NADH + Dihydroxyacetone phosphate + Hydrogen Ion => NAD + Glycerol 3-phosphate; enzyme: Glycerol-3-phosphate dehydrogenase [NAD(+)], cytoplasmic (GPD1)
2. Docosanoyl-CoA + Glycerol 3-phosphate => Coenzyme A + LPA(22:0/0:0); enzyme: Glycerol-3-phosphate acyltransferase 1, mitochondrial (GPAM)
3. Anteisotridecanoyl-CoA + LPA(22:0/0:0) => Coenzyme A + PA(22:0/a-13:0); enzyme: 1-acyl-sn-glycerol-3-phosphate acyltransferase alpha (AGPAT1)
4. PA(22:0/a-13:0) + Water => Phosphate + DG(22:0/a-13:0/0:0); enzyme: Phosphatidate phosphatase LPIN1 (LPIN1)
5. Isooctadecanoyl-CoA + DG(22:0/a-13:0/0:0) => Coenzyme A + TG(22:0/a-13:0/i-18:0); enzyme: Diacylglycerol O-acyltransferase 1 (DGAT1)

## Linked pathways
Glycolysis via Dihydroxyacetone phosphate

## References
PMID 18238778, PMID 21873652, PMID 16214399, PMID 8944226, PMID 24549054, PMID 7772607, PMID 14702039, PMID 17974005